Path2Models BMID000000140525: Glycolysis / Gluconeogenesis
Organism: Klebsiella pneumoniae subsp. pneumoniae (strain ATCC 700721 / MGH 78578)
47 reactions and 82 genes.
The model assigns no subsystems; reactions are grouped by the KEGG pathway of their KEGG reaction, so a group may be only a fragment of its pathway. Arrows are two-way because the pipeline did not curate directions.

1. D-fructose-1,6-bisphosphate D-glyceraldehyde-3-phosphate-lyase (glycerone-phosphate-forming) (MNXR2184_i), EC 4.1.2.13
   D-fructofuranose 1,6-bisphosphate(4-) <-> D-glyceraldehyde 3-phosphate + glycerone phosphate  (intracellular)
   Genes: KPN_00349 or KPN_02549 or KPN_03354 or KPN_04196

2. D-glyceraldehyde-3-phosphate:NAD+ oxidoreductase (phosphorylating) (MNXR2549_i), EC 1.2.1.12, 1.2.1.13, 1.2.1.59
   H(+) + NADH(2-) + 3-phosphonato-D-glyceroyl phosphate(4-) <-> D-glyceraldehyde 3-phosphate + NAD(+) + phosphate  (intracellular)
   Genes: KPN_01197 or KPN_01502 or KPN_01710

3. D-glyceraldehyde-3-phosphate aldose-ketose-isomerase (MNXR5115_i), EC 5.3.1.1
   glycerone phosphate <-> D-glyceraldehyde 3-phosphate  (intracellular)
   Genes: KPN_01120 or KPN_04005

4. D-glyceraldehyde-3-phosphate:NADP+ oxidoreductase (phosphorylating) (MNXR2550_i), EC 1.2.1.13, 1.2.1.59
   H(+) + 3-phosphonato-D-glyceroyl phosphate(4-) + NADPH <-> NADP(+) + D-glyceraldehyde 3-phosphate + phosphate  (intracellular)
   Genes: KPN_01197 or KPN_01502 or KPN_01710

5. Acetaldehyde:NADP+ oxidoreductase (MNXR658_i), EC 1.2.1.3, 1.2.1.4, 1.2.1.5
   H2O + NADP(+) + acetaldehyde <-> 2 H(+) + acetate + NADPH  (intracellular)
   Genes: KPN_02991

6. Acetaldehyde:NAD+ oxidoreductase (MNXR657_i), EC 1.17.1.4, 1.2.1.18, 1.2.1.19, 1.2.1.21, 1.2.1.22, 1.2.1.24, 1.2.1.28, 1.2.1.3, 1.2.1.31, 1.2.1.32, 1.2.1.36, 1.2.1.39, 1.2.1.41, 1.2.1.46, 1.2.1.47, 1.2.1.48, 1.2.1.5, 1.2.1.69, 1.2.1.8, 1.5.1.12
   H2O + acetaldehyde + NAD(+) <-> 2 H(+) + NADH(2-) + acetate  (intracellular)
   Genes: KPN_02991

7. Acetate:CoA ligase (AMP-forming) (MNXR453_i), EC 6.2.1.1
   diphosphate(3-) + AMP + acetyl-CoA(4-) <-> CoA + acetate + ATP  (intracellular)
   Genes: KPN_04478

8. Acetate:CoA ligase (ADP-forming) (MNXR9724_i), EC 6.2.1.13
   CoA + acetate + ATP <-> acetyl-CoA(4-) + ADP + phosphate  (intracellular)
   Genes: KPN_04478

9. acetyl-CoA:enzyme N6-(dihydrolipoyl)lysine S-acetyltransferase (MNXR15075_i), EC 2.3.1.12
   dihydrolipoylprotein + acetyl-CoA(4-) <-> CoA + [Dihydrolipoyllysine-residue acetyltransferase] S-acetyldihydrolipoyllysine  (intracellular)
   Genes: KPN_00119 or KPN_00118 or KPN_00120

10. R03270 (MNXR59470_i), EC 1.2.4.1
   H(+) + [Dihydrolipoyllysine-residue acetyltransferase] S-acetyldihydrolipoyllysine + Thiamine diphosphate <-> 2-Hydroxyethyl-ThPP + Enzyme N6-(lipoyl)lysine  (intracellular)
   Genes: KPN_00118 or KPN_00119 or KPN_00120

11. pyruvate:thiamin diphosphate acetaldehydetransferase (decarboxylating) (MNXR59103_i), EC 1.2.4.1, 2.2.1.6, 4.1.1.1
   H(+) + H(+) + pyruvate + Thiamine diphosphate <-> CO(2) + 2-Hydroxyethyl-ThPP  (intracellular)
   Genes: KPN_00118 or KPN_00082 or KPN_00083 or KPN_02060 or KPN_03085 or KPN_03360 or KPN_04073 or KPN_04074 or KPN_04267 or KPN_04268 or KPN_00119 or KPN_00120

12. ATP:oxaloacetate carboxy-lyase (transphosphorylating;phosphoenolpyruvate-forming) (MNXR4383_i), EC 4.1.1.49
   CO(2) + ADP + phosphoenolpyruvate <-> ATP + oxaloacetate  (intracellular)
   Genes: KPN_02285 or KPN_03773 or KPN_04245

13. GTP:oxaloacetate carboxy-lyase (adding GTP;phosphoenolpyruvate-forming) (MNXR55831_i), EC 4.1.1.32
   H(+) + oxaloacetate + GTP <-> CO(2) + GDP(2-) + phosphoenolpyruvate  (intracellular)
   Genes: KPN_02285 or KPN_03773 or KPN_04245

14. pyruvate:ferredoxin 2-oxidoreductase (CoA-acetylating) (MNXR56605_i), EC 1.2.7.-, 1.2.7.1
   H(+) + CO(2) + reduced ferredoxin + acetyl-CoA(4-) <-> CoA + oxidized ferredoxin + pyruvate  (intracellular)
   Genes: KPN_00118 or KPN_00119 or KPN_00120 or KPN_00857 or KPN_00931 or KPN_02292 or KPN_01446

15. (S)-Lactate:NAD+ oxidoreductase (MNXR3215_i), EC 1.1.1.27
   H(+) + NADH(2-) + pyruvate <-> (S)-lactate + NAD(+)  (intracellular)
   Genes: KPN_01632 or KPN_03949

16. ethanol:NAD+ oxidoreductase (MNXR648_i), EC 1.1.1.1, 1.1.1.6, 1.1.1.71, 1.1.1.78
   H(+) + NADH(2-) + acetaldehyde <-> ethanol + NAD(+)  (intracellular)
   Genes: KPN_01853 or KPN_01952 or KPN_02199 or KPN_04206 or KPN_pKPN5p08231 or KPN_pKPN5p08257 or KPN_02787

17. Ethanol:NADP+ oxidoreductase (MNXR649_i), EC 1.1.1.1, 1.1.1.184, 1.1.1.191, 1.1.1.2, 1.1.1.21, 1.1.1.215, 1.1.1.263, 1.1.1.265, 1.1.1.283, 1.1.1.71, 1.1.1.72, 1.1.1.79, 1.1.1.91
   H(+) + NADPH + acetaldehyde <-> ethanol + NADP(+)  (intracellular)
   Genes: KPN_01853 or KPN_01952 or KPN_02199 or KPN_02787 or KPN_04206 or KPN_pKPN5p08231 or KPN_pKPN5p08257

18. ethanol:cytochrome c oxidoreductase (MNXR59803_i), EC 1.1.2.8
   2 H(+) + 2 ferrocytochrome c + acetaldehyde <-> 2 ferricytochrome c + ethanol  (intracellular)
   Genes: KPN_01853 or KPN_01952 or KPN_02199 or KPN_02787 or KPN_04206 or KPN_pKPN5p08231 or KPN_pKPN5p08257

19. ethanol:cytochrome c oxidoreductase (MNXR61040_i), EC 1.1.2.7
   2 H(+) + 2 a reduced cytochrome cL + acetaldehyde <-> ethanol + 2 Cytochrome cL  (intracellular)
   Genes: KPN_01853 or KPN_01952 or KPN_02199 or KPN_02787 or KPN_04206 or KPN_pKPN5p08231 or KPN_pKPN5p08257

20. enzyme N6-(dihydrolipoyl)lysine:NAD+ oxidoreductase (MNXR60456_i), EC 1.8.1.4
   H(+) + NADH(2-) + Enzyme N6-(lipoyl)lysine <-> dihydrolipoylprotein + NAD(+)  (intracellular)
   Genes: KPN_00120 or KPN_00732 or KPN_00733 or KPN_00118 or KPN_00119

21. ATP:pyruvate 2-O-phosphotransferase (MNXR4545_i), EC 2.7.1.40
   pyruvate + ATP <-> H(+) + ADP + phosphoenolpyruvate  (intracellular)
   Genes: KPN_02133 or KPN_02369 or KPN_02848 or KPN_02160

22. 2-phospho-D-glycerate hydro-lyase (phosphoenolpyruvate-forming) (MNXR1898_i), EC 4.2.1.11
   H2O + phosphoenolpyruvate <-> 2-phospho-D-glycerate  (intracellular)
   Genes: KPN_03123

23. 2-Phospho-D-glycerate 2,3-phosphomutase (MNXR4195_i), EC 5.4.2.1, 5.4.2.4
   3-phospho-D-glycerate <-> 2-phospho-D-glycerate  (intracellular)
   Genes: KPN_00768 or KPN_01784 or KPN_03956 or KPN_04850

24. ITP:oxaloacetate carboxy-lyase (adding ITP; phosphoenolpyruvate-forming) (MNXR57656_i), EC 4.1.1.32, 4.1.1.49
   H(+) + CO(2) + phosphoenolpyruvate + IDP <-> ITP(3-) + oxaloacetate  (intracellular)
   Genes: KPN_02285 or KPN_03773 or KPN_04245

25. ATP:D-fructose-6-phosphate 1-phosphotransferase (MNXR39694_i), EC 2.7.1.11
   H(+) + D-fructofuranose 1,6-bisphosphate(4-) + ADP <-> ATP + beta-D-fructofuranose 6-phosphate(2-)  (intracellular)
   Genes: KPN_02183 or KPN_03544 or KPN_04193 or KPN_04223 or KPN_04001 or KPN_04626

26. D-Fructose-1,6-bisphosphate 1-phosphohydrolase (MNXR39683_i), EC 3.1.3.11
   H2O + D-fructofuranose 1,6-bisphosphate(4-) <-> beta-D-fructofuranose 6-phosphate(2-) + phosphate  (intracellular)
   Genes: KPN_04001 or KPN_04626 or KPN_02183 or KPN_03544 or KPN_04193 or KPN_04223

27. alpha-D-Glucose 6-phosphate ketol-isomerase (MNXR35757_i), EC 5.3.1.9
   beta-D-fructofuranose 6-phosphate(2-) <-> alpha-D-glucose 6-phosphate(2-)  (intracellular)
   Genes: KPN_02959 or KPN_04413

28. Protein-N(pai)-phosphohistidine:sugar N(pai)-phosphotransferase (MNXR15133_i), EC 2.7.1.69
   2 H(+) + alpha-D-glucose 6-phosphate(2-) + Protein histidine <-> D-glucopyranose + Protein N(pi)-phospho-L-histidine  (intracellular)
   Genes: KPN_00432 or KPN_01099 or KPN_01512 or KPN_02764

29. Protein-N(pai)-phosphohistidine:sugar N(pai)-phosphotransferase (MNXR15929_i), EC 2.7.1.69
   2 H(+) + arbutin 6-phosphate + Protein histidine <-> hydroquinone O-beta-D-glucopyranoside + Protein N(pi)-phospho-L-histidine  (intracellular)
   Genes: KPN_01683 or KPN_02764 or KPN_03051 or KPN_04086

30. Protein-N(pai)-phosphohistidine:sugar N(pai)-phosphotransferase (MNXR59641_i), EC 2.7.1.69
   2 H(+) + salicin-6-phosphate + Protein histidine <-> salicin + Protein N(pi)-phospho-L-histidine  (intracellular)
   Genes: KPN_02764 or KPN_03051

31. alpha-D-Glucose 1-phosphate 1,6-phosphomutase (MNXR34277_i), EC 5.4.2.10, 5.4.2.2, 5.4.2.5, 5.4.2.6, 5.4.2.8
   alpha-D-glucose 6-phosphate(2-) <-> alpha-D-glucose 1-phosphate(2-)  (intracellular)
   Genes: KPN_00711

32. alpha-D-glucose-1-phosphate phosphohydrolase (MNXR35543_i), EC 3.1.3.10
   H2O + alpha-D-glucose 1-phosphate(2-) <-> phosphate + alpha-D-glucose  (intracellular)
   Genes: KPN_01027

33. D-glucose 1-epimerase (MNXR6549_i), EC 5.1.3.3
   beta-D-glucose <-> alpha-D-glucose  (intracellular)
   Genes: KPN_00770

34. ATP:alpha-D-glucose 6-phosphotransferase (MNXR14890_i), EC 2.7.1.1, 2.7.1.2
   H(+) + alpha-D-glucose 6-phosphate(2-) + ADP <-> ATP + alpha-D-glucose  (intracellular)
   Genes: KPN_02738

35. alpha-D-Glucose 6-phosphate phosphohydrolase (MNXR14892_i), EC 3.1.3.9
   H2O + alpha-D-glucose 6-phosphate(2-) <-> phosphate + alpha-D-glucose  (intracellular)
   Genes: KPN_02738

36. Polyphosphate:D-glucose 6-phosphotransferase (MNXR14977_i), EC 2.7.1.63
   an oligophosphate + alpha-D-glucose <-> an oligophosphate + alpha-D-glucose 6-phosphate(2-)  (intracellular)
   Genes: KPN_02738

37. Polyphosphate:D-glucose 6-phosphotransferase (MNXR14975_i), EC 2.7.1.63
   beta-D-glucose + an oligophosphate <-> an oligophosphate + beta-D-glucose 6-phosphate(2-)  (intracellular)
   Genes: KPN_02738

38. D-glucose-6-phosphate aldose-ketose-isomerase (MNXR31472_i), EC 5.3.1.9
   beta-D-fructofuranose 6-phosphate(2-) <-> beta-D-glucose 6-phosphate(2-)  (intracellular)
   Genes: KPN_02959 or KPN_04413

39. ATP:beta-D-glucose 6-phosphotransferase (MNXR5673_i), EC 2.7.1.1, 2.7.1.2
   H(+) + beta-D-glucose 6-phosphate(2-) + ADP <-> beta-D-glucose + ATP  (intracellular)
   Genes: KPN_02738

40. ADP:D-glucose 6-phosphotransferase (MNXR18585_i), EC 2.7.1.147
   H(+) + AMP + beta-D-glucose 6-phosphate(2-) <-> beta-D-glucose + ADP  (intracellular)
   Genes: KPN_02738

41. alpha-D-Glucose 6-phosphate ketol-isomerase (MNXR6501_i), EC 5.1.3.15, 5.3.1.9
   alpha-D-glucose 6-phosphate(2-) <-> beta-D-glucose 6-phosphate(2-)  (intracellular)
   Genes: KPN_02959 or KPN_04413 or KPN_01196

42. Arbutin 6-phosphate glucohydrolase (MNXR15930_i), EC 3.2.1.86
   H2O + arbutin 6-phosphate <-> hydroquinone + beta-D-glucose 6-phosphate(2-)  (intracellular)
   Genes: KPN_00847 or KPN_01234 or KPN_01304 or KPN_01961 or KPN_02577 or KPN_02822 or KPN_03052 or KPN_03069 or KPN_03330 or KPN_04016 or KPN_04649

43. Salicin 6-phosphate glucohydrolase (MNXR54928_i), EC 3.2.1.86
   H2O + salicin-6-phosphate <-> salicyl alcohol + beta-D-glucose 6-phosphate(2-)  (intracellular)
   Genes: KPN_00847 or KPN_01234 or KPN_01304 or KPN_01961 or KPN_02577 or KPN_02822 or KPN_03052 or KPN_03069 or KPN_03330 or KPN_04016 or KPN_04649

44. ADP:D-glucose 6-phosphotransferase (MNXR18584_i), EC 2.7.1.147
   H(+) + AMP + alpha-D-glucose 6-phosphate(2-) <-> ADP + alpha-D-glucose  (intracellular)
   Genes: KPN_02738

45. D-Glucose-1-phosphate:D-glucose-1-phosphate 6-phosphotransferase (MNXR35545_i), EC 2.7.1.41
   alpha-D-glucose 1,6-bisphosphate(4-) + alpha-D-glucose <-> 2 alpha-D-glucose 1-phosphate(2-)  (intracellular)
   Genes: KPN_01027

46. ADP:D-fructose-6-phosphate 1-phosphotransferase (MNXR39702_i), EC 2.7.1.146
   H(+) + AMP + D-fructofuranose 1,6-bisphosphate(4-) <-> ADP + beta-D-fructofuranose 6-phosphate(2-)  (intracellular)
   Genes: KPN_02183 or KPN_03544 or KPN_04001 or KPN_04193 or KPN_04223 or KPN_04626

47. ATP:3-phospho-D-glycerate 1-phosphotransferase (MNXR4189_i), EC 2.7.2.3
   3-phosphonato-D-glyceroyl phosphate(4-) + ADP <-> 3-phospho-D-glycerate + ATP  (intracellular)
   Genes: KPN_03355

Genes: KPN_00349, KPN_02549, KPN_03354, KPN_04196, KPN_02991, KPN_01853, KPN_01952, KPN_02199, KPN_04206, KPN_pKPN5p08231, KPN_pKPN5p08257, KPN_02787, KPN_00118, KPN_00082, KPN_00083, KPN_02060, KPN_03085, KPN_03360, KPN_04073, KPN_04074, KPN_04267, KPN_04268, KPN_00119, KPN_00120, KPN_01632, KPN_03949, KPN_02133, KPN_02369, KPN_02848, KPN_02160, KPN_03123, KPN_00768, KPN_01784, KPN_03956, KPN_04850, KPN_01197, KPN_01502, KPN_01710, KPN_01120, KPN_04005, KPN_02183, KPN_03544, KPN_04193, KPN_04223, KPN_04001, KPN_04626, KPN_00432, KPN_01099, KPN_01512, KPN_02764, KPN_02959, KPN_04413, KPN_00711, KPN_02738, KPN_01196, KPN_00770, KPN_01027, KPN_00732, KPN_00733, KPN_03355, KPN_01683, KPN_03051, KPN_04086, KPN_00847, KPN_01234, KPN_01304, KPN_01961, KPN_02577, KPN_02822, KPN_03052, KPN_03069, KPN_03330, KPN_04016, KPN_04649, KPN_02285, KPN_03773, KPN_04245, KPN_04478, KPN_00857, KPN_00931, KPN_02292, KPN_01446